Chloroalkane and chloroalkene degradation - Escherichia coli clone D i14
KEGG pathway elc00625
Organism: Escherichia coli clone D i14 (Prokaryotes > Bacteria > Enterobacteria > Escherichia)
The steps and any description are KEGG's general ones. This genome's genes are matched to them by orthology.
Class: Metabolism > Xenobiotics biodegradation and metabolism

Reactions:
- trans-3-Chloro-2-propene-1-ol => trans-3-Chloroallyl aldehyde. trans-3-Chloro-2-propene-1-ol + NAD+ <=> trans-3-Chloroallyl aldehyde + NADH + H+ (R05233, EC 1.1.1.1). Catalysed by S-(hydroxymethyl)glutathione dehydrogenase / alcohol dehydrogenase: adhC (i14_0447); acetaldehyde dehydrogenase / alcohol dehydrogenase: adhE (i14_1537); alcohol dehydrogenase, propanol-preferring: adhP (i14_1734); alcohol dehydrogenase: yiaY (i14_4075).
- cis-3-Chloro-2-propene-1-ol => cis-3-Chloroallyl aldehyde. cis-3-Chloro-2-propene-1-ol + NAD+ <=> cis-3-Chloroallyl aldehyde + NADH + H+ (R05234, EC 1.1.1.1). Catalysed by S-(hydroxymethyl)glutathione dehydrogenase / alcohol dehydrogenase: adhC; acetaldehyde dehydrogenase / alcohol dehydrogenase: adhE; alcohol dehydrogenase, propanol-preferring: adhP; alcohol dehydrogenase: yiaY.
